One subsystem of blankName (saracardoso/Metabolic_Models), a genome-scale metabolic model of Homo sapiens: 18 reactions and 18 genes.

1. MAR04657, EC 2.3.1.37
   2-amino-3-oxoadipate + H+ → 5-aminolevulinate + CO2  (mitochondria)
   Genes: ALAS1 or ALAS2 or CPNE7
   Evidence: PMID 7592562 Closed in the default model.

2. MAR04744, EC 4.2.1.24
   2 5-aminolevulinate → H+ + 2 H2O + porphobilinogen  (cytosol)
   Genes: ALAD
   Evidence: PMID 15144063, 2394940

3. MAR04746, EC 2.5.1.61
   H2O + 4 porphobilinogen → 4 H+ + hydroxymethylbilane + 4 NH3  (cytosol)
   Genes: HMBS
   Evidence: PMID 1418238

4. MAR04748, EC 4.2.1.75
   hydroxymethylbilane → H2O + uroporphyrinogen III  (cytosol)
   Genes: UROS
   Evidence: PMID 3138984, 6466301, 7092213

5. MAR04750, EC 4.1.1.37
   4 H+ + uroporphyrinogen III → 4 CO2 + coproporphyrinogen III  (cytosol)
   Genes: UROD

6. MAR04752, EC 1.3.3.3
   coproporphyrinogen III + 2 H+ + O2 → 2 CO2 + 2 H2O + protoporphyrinogen IX  (cytosol)
   Genes: CPOX
   Evidence: PMID 11248690, 16176984, 16239244

7. MAR04757, EC 1.3.3.4
   3 O2 + protoporphyrinogen IX → 3 H2O2 + protoporphyrin  (cytosol)
   Genes: PPOX

8. MAR04770
   coproporphyrin III + 6 H+ ⇌ coproporphyrinogen III  (cytosol)
   Evidence: PMID 11281297

9. MAR04769
   6 H+ + uroporphyrin I ⇌ uroporphyrinogen III  (cytosol)
   Evidence: PMID 11281297

10. MAR04771
   H2O + uroporphyrinogen I ⇌ hydroxymethylbilane  (cytosol)

11. MAR04755, EC 1.3.3.4
   3 O2 + protoporphyrinogen IX → 3 H2O2 + protoporphyrin  (mitochondria)
   Genes: PPOX
   Evidence: PMID 14535846, 16621625, 9578577

12. MAR04758, EC 4.99.1.1
   Fe2+ [mitochondria] + protoporphyrin [mitochondria] → 2 H+ [cytosol] + heme [mitochondria]
   Genes: FECH
   Evidence: PMID 11175906, 11215517, 11853551, 11947230, 1624416, 182145, 2310748, 3196293, 3702737, 406931, 6425295, 7309736, 8818224, 9712849, 9808757

13. MAR04764, EC 1.3.1.24
   biliverdin + H+ + NADH → bilirubin + NAD+  (cytosol)
   Genes: BLVRB or BLVRA

14. MAR04772, EC 4.1.1.37
   4 H+ + uroporphyrinogen I → 4 CO2 + coproporphyrinogen I  (cytosol)
   Genes: UROD
   Evidence: PMID 17360334

15. MAR04773
   coproporphyrin I + 6 H+ ⇌ coproporphyrinogen I  (cytosol)
   Evidence: PMID 11281297

16. MAR08634, EC 1.5.1.30, 1.3.1.24
   biliverdin + H+ + NADPH → bilirubin + NADP+  (cytosol)
   Genes: BLVRB or BLVRA

17. MAR03991, EC 1.16.3.1
   4 Fe2+ + 4 H+ + O2 → 4 Fe3+ + 2 H2O  (extracellular)
   Genes: CP or HPS3 or FXN or FTH1 or FTMT
   Evidence: PMID 16405854, 2154449, 9162052, 9722559

18. MAR06395, EC 1.-.-.-
   ascorbate + 2 Fe3+ → dehydroascorbic acid + 2 Fe2+ + 2 H+  (extracellular)
   Genes: CYBRD1

Subsystem: Porphyrin metabolism